AGORA 1.03 Anaerotruncus colihominis DSM 17241: Urea cycle
Organism: Anaerotruncus colihominis DSM 17241
5 reactions and 6 genes.

reaction | equation | compartment | EC | gene rule | PMID
N-acetylglutamate synthase | Acetyl-CoA + L-glutamate(1-) -> N-acetyl-L-glutamate(2-) + CoA + H+ | cytosol | 2.3.1.1 | 445972.6.peg.308 | -
Acetylornithine deacetylase, reversible | N(2)-acetyl-L-ornithine + H2O <-> acetate + Ornithine | cytosol | - | 445972.6.peg.1412 or 445972.6.peg.466 | -
ornithine carbamoyltransferase | Carbamoyl phosphate + Ornithine <-> L-citrulline + H+ + phosphate | cytosol | 2.1.3.3 | 445972.6.peg.305 or 445972.6.peg.467 | -
N-acetyl-g-glutamyl-phosphate reductase | 2-acetamido-5-oxopentanoate + NADP+ + phosphate <-> N-acetyl-L-gamma-glutamyl phosphate(3-) + H+ + NADPH | cytosol | 1.2.1.38 | 445972.6.peg.309 | -
L-Glutamate 5-Semialdehyde Dehydratase (Spontaneous) | L-Glutamate 5-semialdehyde -> 1-Pyrroline-5-carboxylate + H2O + H+ | cytosol | - | - | -

Genes: 445972.6.peg.308, 445972.6.peg.1412, 445972.6.peg.466, 445972.6.peg.309, 445972.6.peg.305, 445972.6.peg.467